One subsystem of BU (cumbof/muODE), a genome-scale metabolic model of an organism or community that the file does not name: 21 reactions and 6 genes.

1. (S)-malate:NAD+ oxidoreductase, EC 1.1.1.37
   NAD + L-Malate ⇌ H+ + NADH + Oxaloacetate  (cytosol)
   Genes: CP102263_1_258
   KEGG R00342; MetaNetX MNXR101439

2. (S)-malate hydro-lyase (fumarate-forming), EC 4.2.1.2
   L-Malate ⇌ H2O + Fumarate  (cytosol)
   Genes: CP102263_1_1437
   KEGG R01082; MetaNetX MNXR99705

3. fumarate reductase, EC 1.3.5.1
   Fumarate + Menaquinol 8 → Succinate + Menaquinone 8  (cytosol)
   Genes: CP102263_1_833 or CP102263_1_940

4. Succinate:CoA ligase (ADP-forming), EC 6.2.1.5
   ATP + CoA + Succinate ⇌ ADP + Phosphate + Succinyl-CoA  (cytosol)
   KEGG R00405; MetaNetX MNXR104635

5. 2-oxoglutarate synthase, EC 1.2.7.3
   CO2 + H+ + Succinyl-CoA + 2 Reducedferredoxin ⇌ 2-Oxoglutarate + CoA + 2 Oxidizedferredoxin  (cytosol)
   Genes: CP102263_1_741

6. pyruvate ferredoxin oxidoreductase, EC 1.2.7.1
   CO2 + H+ + Acetyl-CoA + 2 Reducedferredoxin ⇌ Pyruvate + CoA + 2 Oxidizedferredoxin  (cytosol)

7. fumarate reductase complex (i.e. FRD, involved in anaerobic respiration, repressed in aerobic respiration), EC 1.3.5.1
   Succinate + Ubiquinone-8 → Fumarate + Ubiquinol-8  (cytosol)
   Genes: CP102263_1_833 or CP102263_1_940

8. fumarate reductase, EC 1.3.5.1
   Fumarate + 2-Demethylmenaquinol 8 → Succinate + 2-Demethylmenaquinone 8  (cytosol)
   Genes: CP102263_1_833 or CP102263_1_940

9. Succinic dehydrogenase, EC 1.3.5.1
   Succinate + Ubiquinone-6 → Fumarate + Ubiquinol-6  (cytosol)
   Genes: CP102263_1_833 or CP102263_1_940

10. fumarate reductase, EC 1.3.5.1
   Fumarate + Menaquinol6 → Succinate + Menaquinone6  (cytosol)
   Genes: CP102263_1_833 or CP102263_1_940

11. succinate dehydrogenase (menaquinol 7:0 proton), EC 1.3.5.1
   Fumarate [cytosol] + mql7 [extracellular space] ⇌ Succinate [cytosol] + Menaquinone 7 [extracellular space]
   Genes: CP102263_1_833 or CP102263_1_940

12. succinate dehydrogenase (methylmenaquinol 7: 0proton), EC 1.3.5.1
   Fumarate [cytosol] + methymenaquinol 7 [extracellular space] → Succinate [cytosol] + methylmenaquinone 7 [extracellular space]
   Genes: CP102263_1_833 or CP102263_1_940

13. citrate hydroxymutase, EC 4.2.1.3
   Citrate ⇌ Isocitrate  (cytosol)
   Genes: CP102263_1_3742
   KEGG R01324; MetaNetX MNXR95384

14. isocitrate hydro-lyase (cis-aconitate-forming), EC 4.2.1.3
   Isocitrate ⇌ H2O + cis-Aconitate  (cytosol)
   Genes: CP102263_1_3742
   KEGG R01900; MetaNetX MNXR95387

15. citrate hydro-lyase (cis-aconitate-forming), EC 4.2.1.3
   Citrate ⇌ H2O + cis-Aconitate  (cytosol)
   Genes: CP102263_1_3742
   KEGG R01325; MetaNetX MNXR95386

16. isocitrate hydro-lyase (cis-aconitate-forming), EC 4.2.1.3
   D-threo-Isocitric acid ⇌ H2O + cis-Aconitate  (cytosol)
   Genes: CP102263_1_3742

17. isocitrate hydro-lyase (cis-aconitate-forming), EC 4.2.1.3
   D-erythro-Isocitric acid ⇌ H2O + cis-Aconitate  (cytosol)
   Genes: CP102263_1_3742

18. Itaconate:CoA ligase (ADP-forming), EC 6.2.1.5
   H+ + ATP + CoA + Itaconate ⇌ ADP + Phosphate + Itaconyl-CoA  (cytosol)
   KEGG R02404; MetaNetX MNXR100884

19. 3-(3,5-Diiodo-4-hydroxyphenyl)lactate:NAD+ oxidoreductase, EC 1.1.1.37
   NAD + 3-(3,5-Diiodo-4-hydroxyphenyl)lactate ⇌ H+ + NADH + 3,5-Diiodo-4-hydroxyphenylpyruvate  (cytosol)
   Genes: CP102263_1_258
   KEGG R03431; MetaNetX MNXR108165

20. citrate hydroxymutase, EC 4.2.1.3
   Citrate ⇌ D-threo-Isocitric acid  (cytosol)
   Genes: CP102263_1_3742

21. citrate hydroxymutase, EC 4.2.1.3
   Citrate ⇌ D-erythro-Isocitric acid  (cytosol)
   Genes: CP102263_1_3742

Subsystem: reductive TCA cycle II